One subsystem of KBase model GCF_000284615.1, a genome-scale metabolic model of Marinobacter nauticus ATCC 49840: 18 reactions and 15 genes.
The model file names no subsystems; reactions are grouped by the subsystem or pathway that their identifiers have in BiGG, VMH, KEGG or MetaCyc, so a group may be only a fragment of its pathway.

reaction | equation | compartment | EC | gene rule | PMID
(S)-3-Hydroxyhexadecanoyl-CoA:NAD+ oxidoreductase | NAD + (S)-3-Hydroxyhexadecanoyl-CoA <=> NADH + H+ + 3-Oxopalmitoyl-CoA | cytosol | 1.1.1.211, 1.1.1.35 | MARHY_RS11480 and MARHY_RS09905 and MARHY_RS05255 and MARHY_RS05565 and fadB | -
myristoyl-CoA:acetylCoA C-myristoyltransferase | Acetyl-CoA + Myristoyl-CoA <=> CoA + 3-Oxopalmitoyl-CoA | cytosol | 2.3.1.155, 2.3.1.16 | MARHY_RS05575 or (MARHY_RS11475 and MARHY_RS06135 and MARHY_RS14810 and fadA) | -
Hexanoyl-CoA:acetyl-CoA C-acyltransferase | Acetyl-CoA + Hexanoyl-CoA <=> CoA + 3-Oxooctanoyl-CoA | cytosol | 2.3.1.16 | MARHY_RS05575 or (MARHY_RS11475 and MARHY_RS06135 and MARHY_RS14810 and fadA) | -
(S)-Hydroxyoctanoyl-CoA:NAD+ oxidoreductase | NAD + (S)-Hydroxyoctanoyl-CoA <=> NADH + H+ + 3-Oxooctanoyl-CoA | cytosol | 1.1.1.211, 1.1.1.35 | MARHY_RS11480 and MARHY_RS09905 and MARHY_RS05255 and MARHY_RS05565 and fadB | -
(S)-Hydroxydecanoyl-CoA hydro-lyase | (S)-Hydroxydecanoyl-CoA <=> H2O + (2E)-Decenoyl-CoA | cytosol | 4.2.1.17, 4.2.1.74 | MARHY_RS13070 and MARHY_RS09905 and MARHY_RS17950 and MARHY_RS08710 and fadB | -
(S)-3-Hydroxydodecanoyl-CoA hydro-lyase | (S)-3-Hydroxydodecanoyl-CoA <=> H2O + (2E)-Dodecenoyl-CoA | cytosol | 4.2.1.17, 4.2.1.74 | MARHY_RS13070 and MARHY_RS09905 and MARHY_RS17950 and MARHY_RS08710 and fadB | -
(S)-3-Hydroxytetradecanoyl-CoA:NAD+ oxidoreductase | NAD + (S)-3-Hydroxytetradecanoyl-CoA <=> NADH + H+ + 3-Oxotetradecanoyl-CoA | cytosol | 1.1.1.211, 1.1.1.35 | MARHY_RS11480 and MARHY_RS09905 and MARHY_RS05255 and MARHY_RS05565 and fadB | -
Lauroyl-CoA:acetyl-CoA C-acyltransferase | Acetyl-CoA + Lauroyl-CoA <=> CoA + 3-Oxotetradecanoyl-CoA | cytosol | 2.3.1.16 | MARHY_RS05575 or (MARHY_RS11475 and MARHY_RS06135 and MARHY_RS14810 and fadA) | -
(S)-3-Hydroxyhexadecanoyl-CoA hydro-lyase | (S)-3-Hydroxyhexadecanoyl-CoA <=> H2O + (2E)-Hexadecenoyl-CoA | cytosol | 4.2.1.17, 4.2.1.74 | MARHY_RS13070 and MARHY_RS09905 and MARHY_RS17950 and MARHY_RS08710 and fadB | -
(S)-Hydroxydecanoyl-CoA:NAD+ oxidoreductase | NAD + (S)-Hydroxydecanoyl-CoA <=> NADH + H+ + 3-Oxodecanoyl-CoA | cytosol | 1.1.1.211, 1.1.1.35 | MARHY_RS11480 and MARHY_RS09905 and MARHY_RS05255 and MARHY_RS05565 and fadB | -
Octanoyl-CoA:acetyl-CoA C-acyltransferase | Acetyl-CoA + Octanoyl-CoA <=> CoA + 3-Oxodecanoyl-CoA | cytosol | 2.3.1.16 | MARHY_RS05575 or (MARHY_RS11475 and MARHY_RS06135 and MARHY_RS14810 and fadA) | -
(S)-Hydroxyoctanoyl-CoA hydro-lyase | (S)-Hydroxyoctanoyl-CoA <=> H2O + (2E)-Octenoyl-CoA | cytosol | 4.2.1.17, 4.2.1.74 | MARHY_RS13070 and MARHY_RS09905 and MARHY_RS17950 and MARHY_RS08710 and fadB | -
Decanoyl-CoA:acetyl-CoA C-acyltransferase | Acetyl-CoA + Decanoyl-CoA <=> CoA + 3-Oxododecanoyl-CoA | cytosol | 2.3.1.16 | MARHY_RS05575 or (MARHY_RS11475 and MARHY_RS06135 and MARHY_RS14810 and fadA) | -
(S)-3-Hydroxydodecanoyl-CoA:NAD+ oxidoreductase | NAD + (S)-3-Hydroxydodecanoyl-CoA <=> NADH + H+ + 3-Oxododecanoyl-CoA | cytosol | 1.1.1.211, 1.1.1.35 | MARHY_RS11480 and MARHY_RS09905 and MARHY_RS05255 and MARHY_RS05565 and fadB | -
(S)-Hydroxyhexanoyl-CoA:NAD+ oxidoreductase | NAD + (S)-Hydroxyhexanoyl-CoA <=> NADH + H+ + 3-Oxohexanoyl-CoA | cytosol | 1.1.1.211, 1.1.1.35 | MARHY_RS11480 and MARHY_RS09905 and MARHY_RS05255 and MARHY_RS05565 and fadB | -
butanoyl-CoA:acetyl-CoA C-butanoyltransferase | Acetyl-CoA + Butyryl-CoA <=> CoA + 3-Oxohexanoyl-CoA | cytosol | 2.3.1.16, 2.3.1.9 | MARHY_RS05575 or (MARHY_RS11475 and MARHY_RS06135 and MARHY_RS14810 and fadA) or (MARHY_RS11475 and pcaF and fadA and MARHY_RS12300 and MARHY_RS14810 and MARHY_RS06135) | -
(S)-3-Hydroxytetradecanoyl-CoA hydro-lyase | (S)-3-Hydroxytetradecanoyl-CoA <=> H2O + (2E)-Tetradecenoyl-CoA | cytosol | 4.2.1.17, 4.2.1.74 | MARHY_RS13070 and MARHY_RS09905 and MARHY_RS17950 and MARHY_RS08710 and fadB | -
(S)-Hydroxyhexanoyl-CoA hydro-lyase | (S)-Hydroxyhexanoyl-CoA => H2O + (2E)-Hexenoyl-CoA | cytosol | 4.2.1.-, 4.2.1.17, 4.2.1.74 | - | -

Subsystem: Fatty acid elongation